Lysine metabolism in Acinetobacter lwoffii WJ10621
Subsystem of panAcinetobacter_lwoffii (opencobra/cobratoolbox), a genome-scale metabolic model of Acinetobacter lwoffii WJ10621. It holds 9 reactions and 7 genes.

- N2-Acetyl-L-aminoadipyl-delta-phosphate + NADPH => N2-Acetyl-L-aminoadipate semialdehyde + NADP+ + phosphate in the cytosol. Lysine biosynthesis AAA pathway 2/AcetylCoA to Lysine, encoded by g.23426.CDS.925.
- 2,3-Dihydrodipicolinate + H+ + NADPH <=> NADP+ + 2,3,4,5-Tetrahydrodipicolinate in the cytosol. Dihydrodipicolinate reductase (NADPH), reversible, no gene assigned.
- LL-2,6-Diaminoheptanedioate + 2-Oxoglutarate <=> L-glutamate + H2O + H+ + 2,3,4,5-Tetrahydrodipicolinate in the cytosol. L,L-diaminopimelate aminotransferase, no gene assigned.
- 2-Oxoglutarate + N-Succinyl-LL-2,6-diaminoheptanedioate <=> L-glutamate + N-Succinyl-2-L-amino-6-oxoheptanedioate in the cytosol. succinyldiaminopimelate transaminase (EC 2.6.1.17), encoded by g.23426.CDS.422.
- H2O + Succinyl-CoA + 2,3,4,5-Tetrahydrodipicolinate => CoA + N-Succinyl-2-L-amino-6-oxoheptanedioate in the cytosol. tetrahydrodipicolinate succinylase (EC 2.3.1.117), encoded by g.23426.CDS.251 or g.23426.CDS.251.
- L-2-Amino-6-oxopimelate => H2O + H+ + 2,3,4,5-Tetrahydrodipicolinate in the cytosol. L-2-Amino-6-oxopimelate conversion to 2,3,4,5-Tetrahydrodipicolinate (spontaneous), encoded by unknown gene.
- H2O + N-Succinyl-LL-2,6-diaminoheptanedioate => LL-2,6-Diaminoheptanedioate + Succinate in the cytosol. succinyl-diaminopimelate desuccinylase (EC 3.5.1.18), encoded by g.23426.CDS.2492.
- LL-2,6-Diaminoheptanedioate <=> meso-2,6-Diaminoheptanedioate in the cytosol. diaminopimelate epimerase (EC 5.1.1.7), encoded by g.23426.CDS.2337.
- meso-2,6-Diaminoheptanedioate + H+ => CO2 + L-lysine in the cytosol. diaminopimelate decarboxylase (EC 4.1.1.20), encoded by g.23426.CDS.2354 or g.23426.CDS.2339.

Genes: g.23426.CDS.925, g.23426.CDS.2354, g.23426.CDS.2339, g.23426.CDS.2337, g.23426.CDS.2492, g.23426.CDS.422, g.23426.CDS.251